Pathway: Biosynthesis of amino acids - Lates calcarifer (barramundi perch)
KEGG pathway lcf01230
Organism: Lates calcarifer (barramundi perch) (Eukaryotes > Animals > Fishes > other Teleostei)
Genes are placed on KEGG's reference pathway by orthology. The organism may not use every step.
Class: Pathway map

This map presents a modular architecture of the biosynthesis pathways of twenty amino acids, which may be viewed as consisting of the core part and its extensions. The core part is the KEGG module for conversion of three-carbon compounds from glyceraldehyde-3P to pyruvate, together with the pathways around serine and glycine. This KEGG module is the most conserved one in the KEGG MODULE database and is found in almost all the completely sequenced genomes. The extensions are the pathways containing the reaction modules RM001, RM033, RM032, and RM002 for biosynthesis of branched-chain amino acids (left) and basic amino acids (bottom), and the pathways for biosynthesis of histidine and aromatic amino acids (top right). It is interesting to note that the so-called essential amino acids that cannot be synthesized in human and other organisms generally appear in these extensions. Furthermore, the bottom extension of basic amino acids appears to be most divergent containing multiple pathways for lysine biosynthesis and multiple gene sets for arginine biosynthesis.

## Glycolysis, core module involving three-carbon compounds (module M00002, complete in this genome)
Step 1: Glycerone phosphate <=> D-Glyceraldehyde 3-phosphate. D-Glyceraldehyde 3-phosphate <=> Glycerone phosphate (R01015, EC 5.3.1.1). Catalysed by triosephosphate isomerase (TIM): tpi1b (108880740), tpi1a (108887528).
Step 2: D-Glyceraldehyde 3-phosphate <=> 3-Phospho-D-glyceroyl phosphate. D-Glyceraldehyde 3-phosphate + Orthophosphate + NAD+ <=> 3-Phospho-D-glyceroyl phosphate + NADH + H+ (R01061, EC 1.2.1.12). Catalysed by glyceraldehyde 3-phosphate dehydrogenase (phosphorylating): 108886974, gapdh (108887350).
Step 3: 3-Phospho-D-glyceroyl phosphate <=> 3-Phospho-D-glycerate. ATP + 3-Phospho-D-glycerate <=> ADP + 3-Phospho-D-glyceroyl phosphate (R01512, EC 2.7.2.3). Catalysed by phosphoglycerate kinase: pgk1 (108893359).
Step 4: 3-Phospho-D-glycerate <=> 2-Phospho-D-glycerate. 2-Phospho-D-glycerate <=> 3-Phospho-D-glycerate (R01518, EC 5.4.2.11). Catalysed by 2,3-bisphosphoglycerate-dependent phosphoglycerate mutase: pgam1b (108875713), 108884292, pgam2 (108886054).
Step 5: 2-Phospho-D-glycerate <=> Phosphoenolpyruvate. 2-Phospho-D-glycerate <=> Phosphoenolpyruvate + H2O (R00658, EC 4.2.1.11). Catalysed by enolase 1/2/3: eno1a (108876403), 108880749, 108887527, eno1b (108889362), eno3 (108892698), 108892773; enolase 4: eno4 (108884813), 108886076.
Step 6: Phosphoenolpyruvate => Pyruvate. ATP + Pyruvate <=> ADP + Phosphoenolpyruvate (R00200, EC 2.7.1.40). Catalysed by pyruvate kinase: 108876721, pkma (108876961), pklr (108885902).

## Urea cycle (module M00029, complete in this genome)
Step 1: Ammonia => Carbamoyl phosphate. 2 ATP + Ammonia + CO2 + H2O <=> 2 ADP + Orthophosphate + Carbamoyl phosphate (R00149, EC 6.3.4.16). Catalysed by carbamoyl-phosphate synthase (ammonia): cps1 (108892757).
Step 2: Carbamoyl phosphate + L-Ornithine => L-Citrulline. Carbamoyl phosphate + L-Ornithine <=> Orthophosphate + L-Citrulline (R01398, EC 2.1.3.3). Catalysed by ornithine carbamoyltransferase: otc (108901069).
Step 3: L-Citrulline + L-Aspartate => N-(L-Arginino)succinate. ATP + L-Citrulline + L-Aspartate <=> AMP + Diphosphate + N-(L-Arginino)succinate (R01954, EC 6.3.4.5). Catalysed by argininosuccinate synthase: ass1 (108874478).
Step 4: N-(L-Arginino)succinate => L-Arginine + Fumarate. N-(L-Arginino)succinate <=> Fumarate + L-Arginine (R01086, EC 4.3.2.1). Catalysed by argininosuccinate lyase: asl (108893495).
Step 5: L-Arginine => L-Ornithine + Urea. L-Arginine + H2O <=> L-Ornithine + Urea (R00551, EC 3.5.3.1). Catalysed by arginase: arg1 (108886122), arg2 (108886667), 108892620.

## Pentose phosphate pathway, non-oxidative phase, fructose-6P => ribose-5P (module M00007, complete in this genome)
Step 1: D-Fructose 6-phosphate + D-Glyceraldehyde 3-phosphate <=> D-Erythrose 4-phosphate + D-Xylulose 5-phosphate (R01067, EC 2.2.1.1). Catalysed by transketolase: tktb (108877875), 108886532, 108891653.
Step 2: D-Erythrose 4-phosphate + D-Fructose 6-phosphate <=> Sedoheptulose 7-phosphate + D-Glyceraldehyde 3-phosphate. Sedoheptulose 7-phosphate + D-Glyceraldehyde 3-phosphate <=> D-Erythrose 4-phosphate + D-Fructose 6-phosphate (R08575, EC 2.2.1.2). Catalysed by transaldolase: taldo1 (108887829).
Step 3: Sedoheptulose 7-phosphate + D-Glyceraldehyde 3-phosphate <=> D-Ribose 5-phosphate + D-Xylulose 5-phosphate (R01641, EC 2.2.1.1). Catalysed by transketolase: tktb, 108886532, 108891653.
Step 4: D-Xylulose 5-phosphate <=> D-Ribulose 5-phosphate. D-Ribulose 5-phosphate <=> D-Xylulose 5-phosphate (R01529, EC 5.1.3.1). Catalysed by ribulose-phosphate 3-epimerase: rpe (108901558).
Step 5: D-Ribulose 5-phosphate <=> D-Ribose 5-phosphate. D-Ribose 5-phosphate <=> D-Ribulose 5-phosphate (R01056, EC 5.3.1.6). Catalysed by ribose 5-phosphate isomerase A: rpia (108889159).

## Citrate cycle, first carbon oxidation, oxaloacetate => 2-oxoglutarate (module M00010, complete in this genome)
Step 1: Oxaloacetate + Acetyl-CoA => Citrate. Citrate + CoA <=> Acetyl-CoA + H2O + Oxaloacetate (R00351, EC 2.3.3.1). Catalysed by citrate synthase: cs (108884943).
Step 2: Citrate => Isocitrate. Citrate <=> cis-Aconitate + H2O (R01325, EC 4.2.1.3). Catalysed by aconitate hydratase: 108877638, aco2 (108889115), aco1 (108895183). Then: Isocitrate <=> cis-Aconitate + H2O (R01900, EC 4.2.1.3). Catalysed by aconitate hydratase: 108877638, aco2, aco1. Alternatively: Citrate <=> Isocitrate (R01324, EC 4.2.1.3). Catalysed by aconitate hydratase: 108877638, aco2, aco1.
Step 3: Isocitrate => 2-Oxoglutarate. Isocitrate + NADP+ <=> Oxalosuccinate + NADPH + H+ (R01899, EC 1.1.1.42). Catalysed by isocitrate dehydrogenase: idh2 (108875325), 108876947, idh1 (108902499). Then: Oxalosuccinate <=> 2-Oxoglutarate + CO2 (R00268, EC 1.1.1.42). Catalysed by isocitrate dehydrogenase: idh2, 108876947, idh1. Alternatively: Isocitrate + NADP+ <=> 2-Oxoglutarate + CO2 + NADPH + H+ (R00267, EC 1.1.1.42). Catalysed by isocitrate dehydrogenase: idh2, 108876947, idh1. Alternatively: Isocitrate + NAD+ <=> 2-Oxoglutarate + CO2 + NADH + H+ (R00709, EC 1.1.1.41). Catalysed by isocitrate dehydrogenase (NAD+): 108875479, idh3g (108876450), idh3a (108886101), 108894217, idh3b (108899688).

## Serine biosynthesis, glycerate-3P => serine (module M00020, complete in this genome)
Step 1: 3-Phospho-D-glycerate <=> 3-Phosphonooxypyruvate. 3-Phospho-D-glycerate + NAD+ <=> 3-Phosphonooxypyruvate + NADH + H+ (R01513, EC 1.1.1.95). Catalysed by D-3-phosphoglycerate dehydrogenase / 2-oxoglutarate reductase: phgdh (108888704).
Step 2: 3-Phosphonooxypyruvate <=> O-Phospho-L-serine. O-Phospho-L-serine + 2-Oxoglutarate <=> 3-Phosphonooxypyruvate + L-Glutamate (R04173, EC 2.6.1.52). Catalysed by phosphoserine aminotransferase: psat1 (108881299).
Step 3: O-Phospho-L-serine => L-Serine. O-Phospho-L-serine + H2O <=> L-Serine + Orthophosphate (R00582, EC 3.1.3.3). Catalysed by phosphoserine phosphatase: psph (108886376).

## Proline biosynthesis, glutamate => proline (module M00015, complete in this genome)
Step 1: L-Glutamate => L-Glutamyl 5-phosphate. ATP + L-Glutamate <=> ADP + L-Glutamyl 5-phosphate (R00239, EC 2.7.2.11). Catalysed by delta-1-pyrroline-5-carboxylate synthetase: 108885764, aldh18a1 (108901695).
Step 2: L-Glutamyl 5-phosphate => L-Glutamate 5-semialdehyde. L-Glutamate 5-semialdehyde + Orthophosphate + NADP+ <=> L-Glutamyl 5-phosphate + NADPH + H+ (R03313, EC 1.2.1.41). Catalysed by delta-1-pyrroline-5-carboxylate synthetase: 108885764, aldh18a1.
Step 3: L-Glutamate 5-semialdehyde => (S)-1-Pyrroline-5-carboxylate. L-Glutamate 5-semialdehyde <=> (S)-1-Pyrroline-5-carboxylate + H2O (R03314). Non-enzymatic.
Step 4: (S)-1-Pyrroline-5-carboxylate => L-Proline. L-Proline + NADP+ <=> (S)-1-Pyrroline-5-carboxylate + NADPH + H+ (R01251, EC 1.5.1.2). Catalysed by pyrroline-5-carboxylate reductase: pycr1b (108875709), pycr3 (108879578), pycr1a (108902748).

## Cysteine biosynthesis, homocysteine + serine => cysteine (module M00338, complete in this genome)
Step 1: L-Serine + L-Homocysteine => L-Cystathionine. L-Serine + L-Homocysteine <=> L-Cystathionine + H2O (R01290, EC 4.2.1.22). Catalysed by cystathionine beta-synthase: cbsb (108880433), cbsa (108892833).
Step 2: L-Cystathionine => L-Cysteine. L-Cystathionine + H2O <=> L-Cysteine + Ammonia + 2-Oxobutanoate (R01001, EC 4.4.1.1). Catalysed by cystathionine gamma-lyase: cth (108881260).

## Further reactions
* 3-Methyl-2-oxobutanoic acid <=> L-Valine. L-Valine + 2-Oxoglutarate <=> 3-Methyl-2-oxobutanoic acid + L-Glutamate (R01214, EC 2.6.1.42). Catalysed by branched-chain amino acid aminotransferase: 108880595, bcat1 (108899815).
* (S)-3-Methyl-2-oxopentanoic acid <=> L-Isoleucine. L-Isoleucine + 2-Oxoglutarate <=> (S)-3-Methyl-2-oxopentanoic acid + L-Glutamate (R02199, EC 2.6.1.42). Catalysed by branched-chain amino acid aminotransferase: 108880595, bcat1.
* L-Homocysteine => L-Methionine. 5-Methyltetrahydrofolate + L-Homocysteine <=> Tetrahydrofolate + L-Methionine (R00946, EC 2.1.1.13). Catalysed by 5-methyltetrahydrofolate--homocysteine methyltransferase: mtr (108876765).
* L-Glutamate => N-Acetyl-L-glutamate. Acetyl-CoA + L-Glutamate <=> CoA + N-Acetyl-L-glutamate (R00259, EC 2.3.1.1). Catalysed by N-acetylglutamate synthase: nags (108898586), 108902146.
* L-Threonine => 2-Oxobutanoate. L-Threonine <=> 2-Oxobutanoate + Ammonia (R00996, EC 4.3.1.19). Catalysed by threonine dehydratase: 108885143; L-serine/L-threonine ammonia-lyase: 108878063, sdsl (108898024).
* L-Methionine => S-Adenosyl-L-methionine. Orthophosphate + Diphosphate + S-Adenosyl-L-methionine <=> ATP + L-Methionine + H2O (R00177, EC 2.5.1.6). Catalysed by S-adenosylmethionine synthetase: mat2b (108873651), mat2ab (108878602), mat2aa (108879869), mat1a (108884504), 108891275, 108891984, mat2al (108895478).
* N-Acetylornithine => L-Ornithine. N-Acetylornithine + H2O <=> Acetate + L-Ornithine (R00669, EC 3.5.1.14). Catalysed by aminoacylase: 108889386.
* D-Fructose 6-phosphate <=> D-Fructose 1,6-bisphosphate. ATP + D-Fructose 6-phosphate <=> ADP + D-Fructose 1,6-bisphosphate (R00756, EC 2.7.1.11). Catalysed by 6-phosphofructokinase 1: pfkma (108876477), pfkla (108880468), 108880954, pfkmb (108881444), pfkpa (108898303).
* D-Fructose 1,6-bisphosphate <=> D-Glyceraldehyde 3-phosphate. D-Fructose 1,6-bisphosphate <=> Glycerone phosphate + D-Glyceraldehyde 3-phosphate (R01068, EC 4.1.2.13). Catalysed by fructose-bisphosphate aldolase, class I: aldoca (108876098), aldoab (108884457), aldocb (108893551), 108898144, aldob (108899210).
* Phenylpyruvate => L-Phenylalanine. L-Phenylalanine + 2-Oxoglutarate <=> Phenylpyruvate + L-Glutamate (R00694, EC 2.6.1.1). Catalysed by aspartate aminotransferase, cytoplasmic: got1l1 (108878719), 108880832, got1 (108884141); aspartate aminotransferase, mitochondrial: got2b (108877798).
* 3-(4-Hydroxyphenyl)pyruvate => L-Tyrosine. L-Tyrosine + 2-Oxoglutarate <=> 3-(4-Hydroxyphenyl)pyruvate + L-Glutamate (R00734, EC 2.6.1.1). Catalysed by aspartate aminotransferase, cytoplasmic: got1l1, 108880832, got1; aspartate aminotransferase, mitochondrial: got2b.
* D-Ribose 5-phosphate => 5-Phospho-alpha-D-ribose 1-diphosphate. ATP + D-Ribose 5-phosphate <=> AMP + 5-Phospho-alpha-D-ribose 1-diphosphate (R01049, EC 2.7.6.1). Catalysed by ribose-phosphate pyrophosphokinase: prps1b (108882909), 108892856.
* Pyruvate => Oxaloacetate. ATP + Pyruvate + HCO3- <=> ADP + Orthophosphate + Oxaloacetate (R00344, EC 6.4.1.1). Catalysed by pyruvate carboxylase: 108893161.
* L-Aspartate <=> Oxaloacetate. L-Aspartate + 2-Oxoglutarate <=> Oxaloacetate + L-Glutamate (R00355, EC 2.6.1.1). Catalysed by aspartate aminotransferase, cytoplasmic: got1l1, 108880832, got1; aspartate aminotransferase, mitochondrial: got2b.
* L-Aspartate => L-Asparagine. ATP + L-Aspartate + L-Glutamine + H2O <=> AMP + Diphosphate + L-Asparagine + L-Glutamate (R00578, EC 6.3.5.4). Catalysed by asparagine synthase (glutamine-hydrolysing): asns (108896198).
* L-Glutamate => L-Glutamine. ATP + L-Glutamate + Ammonia <=> ADP + Orthophosphate + L-Glutamine (R00253, EC 6.3.1.2). Catalysed by glutamine synthetase: glulb (108878988), glula (108883450), 108894431, 108896581.
* L-Threonine <=> Glycine. L-Threonine <=> Glycine + Acetaldehyde (R00751, EC 4.1.2.48). Catalysed by threonine aldolase: tha1 (108876097).
* Glycine <=> L-Serine. 5,10-Methylenetetrahydrofolate + Glycine + H2O <=> Tetrahydrofolate + L-Serine (R00945, EC 2.1.2.1). Catalysed by glycine hydroxymethyltransferase: shmt1 (108877608), shmt2 (108884819), 108891658.
* L-Serine => Pyruvate. L-Serine <=> Pyruvate + Ammonia (R00220, EC 4.3.1.17, 4.3.1.19). Catalysed by threonine dehydratase: 108885143; L-serine/L-threonine ammonia-lyase: 108878063, sdsl.
* 2-Oxoglutarate <=> L-Glutamate. L-Alanine + 2-Oxoglutarate <=> Pyruvate + L-Glutamate (R00258, EC 2.6.1.2). Catalysed by alanine transaminase: gpt (108883320), 108883399, 108890067, si:ch211-217a12.1 (108894443).
* (S)-1-Pyrroline-5-carboxylate => L-Proline. L-Proline + NAD+ <=> (S)-1-Pyrroline-5-carboxylate + NADH + H+ (R01248, EC 1.5.1.2). Catalysed by pyrroline-5-carboxylate reductase: pycr1b, pycr3, pycr1a.
* L-Phenylalanine => L-Tyrosine. Tetrahydrobiopterin + L-Phenylalanine + Oxygen <=> Dihydrobiopterin + L-Tyrosine + H2O (R01795, EC 1.14.16.1). Catalysed by phenylalanine-4-hydroxylase: pah (108897566).
* L-Leucine <=> 4-Methyl-2-oxopentanoate. L-Leucine + 2-Oxoglutarate <=> 4-Methyl-2-oxopentanoate + L-Glutamate (R01090, EC 2.6.1.42). Catalysed by branched-chain amino acid aminotransferase: 108880595, bcat1.

## Modules complete in this genome
* Serine biosynthesis, glycerate-3P => serine (M00020)
* Urea cycle (M00029)
* Cysteine biosynthesis, homocysteine + serine => cysteine (M00338)
* Citrate cycle, first carbon oxidation, oxaloacetate => 2-oxoglutarate (M00010)
* Glycolysis, core module involving three-carbon compounds (M00002)
* PRPP biosynthesis, ribose-5P => PRPP (M00005)
* Pentose phosphate pathway, non-oxidative phase, fructose-6P => ribose-5P (M00007)
* Proline biosynthesis, glutamate => proline (M00015)
* Arginine biosynthesis, ornithine => arginine (M00844)
